Pentose Phosphate Pathway in Escherichia coli str. K-12 substr. MG1655
Subsystem of e_coli_core_irreversible (dmccloskey/SBaaS), a genome-scale metabolic model of Escherichia coli str. K-12 substr. MG1655. It holds 8 reactions and 11 genes.

1. glucose 6-phosphate dehydrogenase, EC 1.1.1.363, 1.1.1.49
   D-Glucose 6-phosphate + Nicotinamide adenine dinucleotide phosphate -> H+ + 6-phospho-D-glucono-1,5-lactone + Nicotinamide adenine dinucleotide phosphate - reduced  (cytosol)
   Genes: zwf

2. _6-phosphogluconolactonase, EC 3.1.1.31
   6-phospho-D-glucono-1,5-lactone + H2O -> H+ + 6-Phospho-D-gluconate  (cytosol)
   Genes: pgl

3. phosphogluconate dehydrogenase, EC 1.1.1.351, 1.1.1.44
   6-Phospho-D-gluconate + Nicotinamide adenine dinucleotide phosphate -> Nicotinamide adenine dinucleotide phosphate - reduced + CO2 + D-Ribulose 5-phosphate  (cytosol)
   Genes: gnd

4. ribulose 5-phosphate 3-epimerase, EC 5.1.3.1
   D-Ribulose 5-phosphate -> D-Xylulose 5-phosphate  (cytosol)
   Genes: (rpe) or (sgcE)

5. transketolase, EC 2.2.1.1
   alpha-D-Ribose 5-phosphate + D-Xylulose 5-phosphate -> Sedoheptulose 7-phosphate + Glyceraldehyde 3-phosphate  (cytosol)
   Genes: (tktA) or (tktB)

6. transaldolase, EC 2.2.1.2
   Sedoheptulose 7-phosphate + Glyceraldehyde 3-phosphate -> D-Erythrose 4-phosphate + D-Fructose 6-phosphate  (cytosol)
   Genes: (talB) or (talA)

7. transketolase, EC 2.2.1.1
   D-Xylulose 5-phosphate + D-Erythrose 4-phosphate -> Glyceraldehyde 3-phosphate + D-Fructose 6-phosphate  (cytosol)
   Genes: (tktA) or (tktB)

8. ribose-5-phosphate isomerase, EC 5.3.1.6
   alpha-D-Ribose 5-phosphate -> D-Ribulose 5-phosphate  (cytosol)
   Genes: (rpiA) or (rpiB)

Genes: zwf, gnd, pgl, rpe, sgcE, rpiA, rpiB, talB, talA, tktA, tktB